1311.983 (emmamglass/PATHGENN), a genome-scale metabolic model of Streptococcus agalactiae: subsystems with one or two reactions
The model file names no subsystems; reactions are grouped by the subsystem or pathway that their identifiers have in BiGG, VMH, KEGG or MetaCyc, so a group may be only a fragment of its pathway.
Identifiers like sag:SAG0348 are KEGG genes, often of other species, which seem to stand in for this genome's matching genes.

1. rxn07573, EC 1.1.1.-
   3-Oxostearoyl-CoA + NADPH + H+ ⇌ 3-Hydroxystearoyl-CoA + NADP  (cytosol)
   Genes: sag:SAG0348 or mro:MROS_1987 or tte:TTE1472 or sagm:BSA_16140
Subsystem: Biosynthesis of unsaturated fatty acids

1. 3-hydroxy-5-methylhex-4-enoyl-CoA:NAD+ oxidoreductase, EC 1.1.1.35
   3-Hydroxy-5-methylhex-4-enoyl-CoA + NAD ⇌ 5-Methyl-3-oxo-4-hexenoyl-CoA + NADH + H+  (cytosol)
   Genes: sag:SAG1673
Subsystem: Geraniol degradation

1. ATP:lipoate adenylyltransferase, EC 2.7.7.63
   (R)-Lipoic acid + ATP → PPi + Lipoyl-AMP  (cytosol)
   Genes: sagm:BSA_11290 or pbor:BSF38_04413 or sag:SAG0882
2. rxn07585, EC 2.7.7.63
   Lipoyl-AMP + Apoprotein ⇌ AMP + Protein N6-(lipoyl)lysine + 2 H+  (cytosol)
   Genes: sagm:BSA_11290 or pbor:BSF38_04413 or sag:SAG0882
Subsystem: Lipoic acid metabolism

1. Glu-Trna(Gln):L-Glutamine Amido-Ligase(Adp-Forming), EC 6.3.5.7
   L-Glutamine + Glu-tRNA(Gln) + H2O + ATP ⇌ L-Glutamate + Gln-tRNA(Gln) + ADP + Phosphate + H+  (cytosol)
   Genes: sag:SAG1667 or ert:EUR_22340 or sag:SAG1669 or sag:SAG1668
2. Asp-tRNA(Asn):L-glutamine amido-ligase (ADP-forming), EC 6.3.5.6
   Asn-tRNA(Asn) + ADP + Phosphate + L-Glutamate + 2 H+ ⇌ Asp-tRNA(Asn) + H2O + ATP + L-Glutamine  (cytosol)
   Genes: sag:SAG1667 or ert:EUR_22340 or sag:SAG1669 or sag:SAG1668
Subsystem: Aminoacyl-tRNA biosynthesis

1. Complex_II, EC 1.3.5.1
   Succinate + Q ⇌ Fumarate + QH2  (cytosol)
   Genes: lpd:AYR62_15150 or ebg:FAI37_14955
Subsystem: Citrate cycle (TCA cycle)

1. Phosphoenolpyruvate:glycerone phosphotransferase, EC 2.7.1.121
   Phosphoenolpyruvate + Glycerone → Pyruvate + Glycerone-phosphate  (cytosol)
   Genes: sag:SAG1650 or cai:Caci_1098 or sag:SAG1652 or six:BSY16_5148 or sag:SAG1651
Subsystem: glycerol degradation V

1. N-Acetyl-D-galactosaminyl-(N-acetylneuraminyl)-D-galactosyl-D- glucosylceramide N-acetylhexosaminohydrolase, EC 3.2.1.52
   GM2 + H2O ⇌ N-Acetyl-beta-D-galactosamine + GM3  (cytosol)
   Genes: sgo:SGO_0405 or fbe:FF125_09250
Subsystem: Glycosphingolipid biosynthesis - ganglio series

1. 4-amino-5-aminomethyl-2-methylpyrimidine aminohydrolase, EC 3.5.99.2
   NH3 + Toxopyrimidine → (4-amino-2-methylpyrimidin-5-yl)methanaminium + H2O + H+  (cytosol)
   Genes: sag:SAG0839
Subsystem: base-degraded thiamine salvage

1. rxn07486, EC 2.7.1.69
   L-Ascorbate + Protein N-pros-phosphohistidine ⇌ L-Ascorbate 6-phosphate + Protein histidine  (cytosol)
   Genes: san:gbs0193 or pih:UB51_09680 or sag:SAG0197 or sag:SAG1813 or sag:SAG1814 or sags:SaSA20_1523 or sez:Sez_0126
2. L-ascorbate 6-phosphate lactonase, EC 3.1.1.-
   L-Ascorbate 6-phosphate + H2O ⇌ 3-keto-L-gulonate-6-phosphate  (cytosol)
   Genes: sag:SAG1800
Subsystem: Ascorbate and aldarate metabolism

1. (R)-Prunasin beta-D-glucohydrolase, EC 3.2.1.118
   H2O + (R)-Prunasin ⇌ Mandelonitrile + ALPHA-D-GLUCOSE  (cytosol)
   Genes: now:GBF35_11770
2. amygdalin beta-glucosidase, EC 3.2.1.117
   (R)-Prunasin + ALPHA-D-GLUCOSE ⇌ (R)-Amygdalin + H2O  (cytosol)
   Genes: now:GBF35_11770
Subsystem: Cyanoamino acid metabolism

1. Beta-D-Glucosyl-2-Coumarinate Glucohydrolase, EC 3.2.1.21
   beta-D-Glucosyl-2-coumarinate + H2O ⇌ 2-Coumarinate + beta-D-Glucose  (cytosol)
   Genes: now:GBF35_11770
2. S-Adenosyl-L-Methionine:Caffeoyl-Coa 3-O-Methyltransferase, EC 2.1.1.104
   5-Hydroxyferuloyl-CoA + S-Adenosyl-L-methionine ⇌ Sinapoyl-CoA + S-Adenosyl-homocysteine + H+  (cytosol)
   Genes: bsto:C0V70_03435
Subsystem: Phenylpropanoid biosynthesis

1. beta-D-glucuronoside glucuronosohydrolase, EC 3.2.1.31
   Luteolin 7-O-[beta-D-glucuronosyl-(1->2)-beta-D-glucuronide]-4'-O-beta-D- glucuronide + H2O ⇌ Luteolin 7-O-beta-D-diglucuronide + beta-D-Glucuronic acid  (cytosol)
   Genes: sagm:BSA_7880
Subsystem: Flavone and flavonol biosynthesis

1. Pyruvate Dehydrogenase, EC 1.2.1.-, 1.2.1.M10, 1.2.4.1
   NAD + CoA + Pyruvate ⇌ NADH + CO2 + Acetyl-CoA  (cytosol)
   Genes: sag:SAG0878 or sag:SAG0880 or sag:SAG0881 or sag:SAG0879 or ckn:Calkro_1927
Subsystem: pyruvate fermentation to acetate and lactate I

1. 2-Oxoglutarate dehydrogenase complex, EC 1.2.1.M9, 1.2.4.2, 1.8.1.4
   NAD + CoA + 2-Oxoglutarate ⇌ NADH + CO2 + Succinyl-CoA  (cytosol)
   Genes: sag:SAG0881 or ckn:Calkro_1927
Subsystem: superpathway of cytosolic glycolysis (plants), pyruvate dehydrogenase and TCA cycle

1. Hydorogen-peroxide:hydrogen-peroxide oxidoreductase, EC 1.11.1.21, 1.11.1.6
   2 3-Hydroxyanthranilate + 4 O2 → 2 O2- + Cinnavalininate + 2 H2O2 + 2 H+  (cytosol)
   Genes: rsa:RSal33209_0845
2. Indole Acetamide Hydrolase, EC 3.5.1.4
   Indole-3-acetamide + H2O → Indoleacetate + NH3  (cytosol)
   Genes: lagg:B0E33_10030 or sagm:BSA_15530 or sag:SAG1611
Subsystem: Tryptophan metabolism

1. cis-3-Chloro-2-propene-1-ol:NAD+ oxidoreductase, EC 1.1.1.1
   cis-3-Chloro-2-propene-1-ol + NAD ⇌ cis-3-Chloroallyl aldehyde + NADH + H+  (cytosol)
   Genes: sag:SAG0053 or sag:SAG0054 or sag:SAG0428 or std:SPPN_10495
Subsystem: Chloroalkane and chloroalkene degradation

1. Alcohol:Nad+ Oxidoreductase, EC 1.1.1.1
   (2-Naphthyl)methanol + NAD ⇌ 2-Naphthaldehyde + NADH + H+  (cytosol)
   Genes: sag:SAG0053 or sag:SAG0054 or sag:SAG0428 or std:SPPN_10495
2. 1-Hydroxymethylnaphthalene:Nad+ Oxidoreductase, EC 1.1.1.1
   1-Naphthalenemethanol + NAD ⇌ 1-Naphthaldehyde + NADH + H+  (cytosol)
   Genes: sag:SAG0053 or sag:SAG0054 or sag:SAG0428 or std:SPPN_10495
Subsystem: Naphthalene degradation

1. 3,4-Dihydroxyphenylglycolaldehyde Reductase, EC 1.1.1.1
   3,4-Dihydroxymandelaldehyde + NADH + H+ ⇌ 3,4-Dihydroxyphenylethyleneglycol + NAD  (cytosol)
   Genes: sag:SAG0053 or sag:SAG0054 or sag:SAG0428 or std:SPPN_10495
Subsystem: Tyrosine metabolism

1. FMNH2:NAD+ oxidoreductase, EC 1.5.1.-, 1.5.1.29, 1.5.1.39
   NAD + FMNH2 ⇌ NADH + FMN + H+  (cytosol)
   Genes: lpw:LpgJCM5343_16810
Subsystem: Butirosin and neomycin biosynthesis

1. CTP:3-deoxy-D-manno-octulosonate cytidylyltransferase, EC 2.7.7.38
   KDO + CTP → CMP-KDO + PPi + H+  (cytosol)
   Genes: lyj:FKV23_08795
2. Udp-2,3-Bis(3-Hydroxytetradecanoyl)Glucosamine:2,3-Bis-(3-Hydroxytetradecanoyl)-Alpha-D-Glucosaminyl-1-Phosphate 2,3-Bis(3-Hydroxytetradecanoyl)-Glucosaminyltransferase, EC 2.4.1.182
   UDP-2,3-bis(3-hydroxytetradecanoyl)glucosamine + Lipid X ⇌ Lipid A disaccharide + UDP  (cytosol)
   Genes: bacc:BRDCF_p905
Subsystem: Lipopolysaccharide biosynthesis

1. Acrylamidase, EC 3.5.1.4
   Acrylamide + H2O → Acrylate + NH3  (cytosol)
   Genes: lagg:B0E33_10030 or sagm:BSA_15530 or sag:SAG1611
2. rxn03704, EC 1.13.11.2
   3-Vinylcatechol + O2 → 2-Hydroxy-6-oxoocta-2,4,7-trienoate + H+  (cytosol)
   Genes: sagt:GBSCOH1_1881 or eth:CK496_10550
Subsystem: Styrene degradation

1. Udp-N-Acetyl-D-Glucosamine:Undecaprenyl-Phosphate N-Acetyl-D-Glucosamine Phosphotransferase, EC 2.7.8.33
   UDP-N-acetylglucosamine + Undecaprenylphosphate ⇌ Undecaprenyl diphospho N-acetyl-glucosamine + UMP  (cytosol)
   Genes: sag:SAG0140
Subsystem: enterobacterial common antigen biosynthesis

1. Acetyl-Coa:Phosphate Acetyltransferase, EC 2.3.1.8
   Phosphate + Acetyl-CoA ⇌ Acetylphosphate + CoA  (cytosol)
   Genes: san:pta
2. Acetate Kinase (Ec:2.7.2.1), EC 2.7.2.15
   ATP + Acetate ⇌ ADP + Acetylphosphate  (cytosol)
   Genes: sag:SAG0168
Subsystem: Taurine and hypotaurine metabolism

1. rxn03706, EC 1.13.11.2
   4-Chlorocatechol + O2 → 5-Chloro-2-hydroxymuconic semialdehyde + H+  (cytosol)
   Genes: sagt:GBSCOH1_1881 or eth:CK496_10550
Subsystem: Chlorocyclohexane and chlorobenzene degradation

1. GDPmannose:dolichyl-phosphate O-beta-D-mannosyltransferase, EC 2.4.1.83
   Dolichyl phosphate + H+ + GDP-mannose ⇌ Dolichyl phosphate D-mannose + GDP  (cytosol)
   Genes: tcu:Tcur_2350 or mag:amb1082
Subsystem: N-Glycan biosynthesis

1. Retinol Dehydrogenase, EC 1.1.1.1, 1.1.1.105
   Retinol + NAD ⇌ Retinal + NADH + H+  (cytosol)
   Genes: sag:SAG0054 or sag:SAG0428 or std:SPPN_10495
Subsystem: Retinol metabolism

1. D-Arabinose-5-Phosphate Aldose-Ketose-Isomerase, EC 5.3.1.13
   D-Ribulose5-phosphate ⇌ D-Arabinose5-phosphate  (cytosol)
   Genes: tid:Thein_1279
Subsystem: superpathway of (Kdo)2-lipid A biosynthesis

1. Biotin:CoA ligase (AMP-forming), EC 6.2.1.11, 6.3.4.10, 6.3.4.11
   BIOT + ATP → Biotinyl-5-AMP + PPi  (cytosol)
   Genes: dga:DEGR_01000 or sag:SAG0830
2. Biotinyl-5'-AMP:apo-[carboxylase] ligase (AMP-forming), EC 6.3.4.10, 6.3.4.11, 6.3.4.15
   Apo-[carboxylase] + Biotinyl-5-AMP ⇌ Holo-[carboxylase] + AMP + 2 H+  (cytosol)
   Genes: dga:DEGR_01000 or sag:SAG0830
Subsystem: Biotin metabolism

1. GLUTAMIDOTRANS-RXN, EC 2.4.2.-, 4.1.3.-, 4.3.2.10
   phosphoribulosylformimino-AICAR-phosphate + L-Glutamine → D-erythro-imidazol-glycerol-phosphate + L-Glutamate + H+ + AICAR  (cytosol)
   Genes: rsy:RSUY_05230
2. HISTIDPHOS-RXN, EC 3.1.3.15
   L-histidinol-phosphate + H2O → L-Histidinol + Phosphate  (cytosol)
   Genes: sagm:BSA_12960
Subsystem: Histidine metabolism

1. 3-Hydroxypropionyl-CoA hydro-lyase, EC 4.2.1.116, 4.2.1.17
   3-Hydroxypropanoyl-CoA ⇌ Acrylyl-CoA + H2O  (cytosol)
   Genes: dex:HWD60_13890
Subsystem: beta-Alanine metabolism

1. Atech2, EC 4.2.1.119, 4.2.1.17, 4.2.1.55
   3-Hydroxybutanoyl-CoA ⇌ H2O + Crotonyl-CoA  (cytosol)
   Genes: dex:HWD60_13890
Subsystem: unsaturated, even numbered fatty acid beta-oxidation

1. R06113, EC 3.2.1.122, 3.2.1.93
   H2O + Trehalose 6-phosphate ⇌ beta-D-Glucose + beta-D-Glucose 6-phosphate  (cytosol)
   Genes: sag:SAG0193
Subsystem: trehalose degradation I (low osmolarity)

1. Adenylyl-Molybdopterin:Molybdate Molybdate Transferase (Amp-Forming), EC 2.10.1.1
   Molybdate + 5'-O-{[({[(5aR,8R,9aR)-2-amino-4-oxo-6-sulfanyl-7-sulfido-3,5,5a,8,9a,10-hexahydro-4H-pyrano[3,2-g]pteridin-8-yl]methoxy}phosphinato)oxy]phosphinato}adenosine + H+ ⇌ Mo-molybdopterin + H2O + AMP  (cytosol)
   Genes: iva:Isova_2221 or aai:AARI_04680 or lxl:KDY119_02433
Subsystem: molybdenum cofactor biosynthesis

1. 1-deoxy-1-imino-D-erythrose 4-phosphate synthase, EC 2.2.1.1
   Aminofructose 6-phosphate + ribose-5-phosphate ⇌ Iminoerythrose 4-phosphate + Sedoheptulose7-phosphate  (cytosol)
   Genes: sag:SAG0200 or sag:SAG0199 or sak:SAK_0350 or apv:Apar_0129
Subsystem: Biosynthesis of ansamycins

1. epsilon-Caprolactone lactonohydrolase, EC 3.1.1.-, 3.1.1.17
   2-Oxepanone + H2O → 6-Hydroxyhexanoate + H+  (cytosol)
   Genes: lmoi:VV02_16325 or seq:SZO_15360
Subsystem: Caprolactam degradation

1. D-Ribose Pyranase, EC 5.-.-.-, 5.4.99.-, 5.4.99.62
   Ribose ⇌ beta-D-Ribofuranose  (cytosol)
   Genes: sag:SAG0117
Subsystem: ribose phosphorylation

1. O3-Acetyl-L-serine acetate-lyase (adding hydrogen sulfide), EC 2.5.1.47
   O-Acetyl-L-serine + Selenide ⇌ Selenocysteine + Acetate  (cytosol)
   Genes: sag:SAG0334
Subsystem: superpathway of seleno-compound metabolism

1. acetyl-CoA:demethylphosphinothricin N-acetyltransferase, EC 2.3.1.-, 2.3.1.183
   Demethylphosphinothricin + Acetyl-CoA ⇌ N-Adpt + CoA + H+  (cytosol)
   Genes: ag:CAA35093
Subsystem: Phosphonate and phosphinate metabolism

1. Hydroxymethylglutaryl Coa Synthase, Mitochondrial, EC 2.3.3.10, 4.1.3.5
   H2O + Acetyl-CoA + Acetoacetyl-CoA → CoA + H+ + HMG-CoA  (cytosol)
   Genes: sgc:A964_1230
Subsystem: Synthesis and degradation of ketone bodies

1. Estrone 3-sulfate sulfohydrolase, EC 3.1.6.1, 3.1.6.2
   Estrone 3-sulfate + H2O → Estrone + Sulfate + H+  (cytosol)
   Genes: vir:X953_15095
Subsystem: Steroid hormone biosynthesis

1. Cephalosporin-C acetylhdrolase, EC 3.1.1.41
   Cephalosporin C + H2O ⇌ Deacetylcephalosporin C + Acetate + H+  (cytosol)
   Genes: sag:SAG0041
Subsystem: Penicillin and cephalosporin biosynthesis

1. glutarate-semialdehyde:NAD+ oxidoreductase, EC 1.2.1.20
   5-Oxopentanoate + H2O + NAD ⇌ Glutarate + NADH + 2 H+  (cytosol)
   Genes: sag:SAG1124
Subsystem: Lysine degradation

1. Carbonic acid hydro-lyase, EC 4.2.1.1
   H+ + H2CO3 ⇌ H2O + CO2  (cytosol)
   Genes: sag:SAG0111
Subsystem: cyanate degradation

1. L-alanine transport via diffusion (extracellular to periplasm)
   L-Alanine [extracellular] → L-Alanine [cytosol]
Subsystem: C4 photosynthetic carbon assimilation cycle, NAD-ME type

1. RXN-9458.ce
   2 Fe2+ [extracellular] → 2 Fe2+ [cytosol]
Subsystem: iron reduction and absorption